Heme synthesis in Clostridium bifermentans ATCC 19299
Subsystem of AGORA2 Clostridium bifermentans ATCC 19299, a genome-scale metabolic model of Clostridium bifermentans ATCC 19299, version 2.01. It holds 4 reactions and 4 genes.

- L-Glutamate 1-semialdehyde <=> 5-Amino-4-oxopentanoate in the cytosol. glutamate-1-semialdehyde aminotransferase (EC 5.4.3.8), encoded by g.208271.CDS.220.
- 2 5-Amino-4-oxopentanoate => 2 H2O + H+ + Porphobilinogen in the cytosol. Porphobilinogen Synthase (EC 4.2.1.24), encoded by g.208271.CDS.895.
- H2O + 4 Porphobilinogen => Hydroxymethylbilane + 4 Ammonium in the cytosol. Hydroxymethylbilane Synthase (EC 2.5.1.61, 4.3.1.8), encoded by g.208271.CDS.107.
- Hydroxymethylbilane => H2O + Uroporphyrinogen III in the cytosol. Uroporphyrinogen-Iii Synthase (EC 4.2.1.75), encoded by g.208271.CDS.479.